One subsystem of iEC55989_1330 (pascalaldo/bigg_models_data), a genome-scale metabolic model of an organism or community that the file does not name: 53 reactions and 5 genes.

1. O-acetyl-L-serine sulfhydrylase, EC 2.5.1.47
   Thiosulfate + O-Acetyl-L-serine -> Acetate + S-Sulfo-L-cysteine  (cytosol)
   Genes: EC55989_2710

2. glutathione peroxidase
   2 Reduced glutathione + Hydrogen peroxide -> 2 H2O + Oxidized glutathione  (cytosol)
   Genes: EC55989_1878

3. agmatine/putrescine antiporter (periplasm)
   Agmatine [periplasm] + Putrescine [cytosol] <-> Putrescine [periplasm] + Agmatine [cytosol]
   Genes: EC55989_0567

4. diguanylate cyclase
   2 GTP -> cdigmp + 2 Diphosphate  (cytosol)
   Genes: EC55989_1648 or EC55989_1647

5. fe[e] Exchange
   Iron -> fe_e  (extracellular space)

Boundary reactions, extracellular space, leaves the system: 4-Hydroxyphenylacetate; 4-Aminobenzoate; cis-Aconitate; Ferrioxamine-B; tricarballylate; Trithionate; 4-Hydroxy-L-threonine; Ferrioxamine-E-fe; Ferrioxamine-E; Phosphoenolpyruvate; 2-3-dihydroxybenzoylserine trimer; Tetrathionate; Salmochelin-S4; D-Tagatose; Oxaloacetate; Salmochelin-S2-Fe-III; L-Cystine; 2-3-dihydroxybenzoylserine trimer-Fe-III; 2-Deoxy-D-ribose; Ferrioxamine-B-fe; Salmochelin-S4-Fe-III; D-Glycerate-2-phosphate; Formamide; Membrane LPS mixture; Salmochelin-SX; 2-Aminoethylphosphonate; Isocitrate; O-antigen-x20-core-oligosaccharide-lipid-A; residual-atoms-of-reaction-DMBZIDSYN; Salmochelin-S2; N-Ribosylnicotinamide; Aminoimidazole-riboside; 1-deoxy-D-xylulose; 3-Phospho-D-glycerate; Undecaprenyl diphosphate galactose-rhamnose-mannose-abequose; Ferrioxamine-G-fe; Undecaprenyl diphosphate galactose-rhamnose-mannose-abequose-acetyl; L-gulonate; Ferrioxamine-G; Diacetyl; cellobiose; (R,R)-2,3-Butanediol; Ribitol; Benzoate; 1,3-Propanediol; D-Arabitol; KO-KDO-LIPID A.

Boundary reactions, extracellular space, closed by default: Chitobiose.

Subsystem: Exchange